A KEGG organism pathway
Organism: Jeongeupia sp. USM3 (Prokaryotes > Bacteria > Betaproteobacteria > Jeongeupia)
Genes are placed on KEGG's reference pathway by orthology. The organism may not use every step.
Only part of this genome's gene assignments is listed here.

Reactions:
  Phosphonoacetaldehyde => Acetaldehyde. Phosphonoacetaldehyde + H2O <=> Acetaldehyde + Orthophosphate (R00747, EC 3.11.1.1). Catalysed by phosphonoacetaldehyde hydrolase: BJP62_06130, BJP62_17655.
  alpha-D-Ribose 1,2-cyclic phosphate 5-phosphate => D-Ribose 1,5-bisphosphate. alpha-D-Ribose 1,2-cyclic phosphate 5-phosphate + H2O <=> D-Ribose 1,5-bisphosphate (R10205, EC 3.1.4.55). Catalysed by phosphoribosyl 1,2-cyclic phosphate phosphodiesterase: BJP62_05725.
  2-Aminoethylphosphonate => Phosphonoacetaldehyde. 2-Aminoethylphosphonate + Pyruvate <=> Phosphonoacetaldehyde + L-Alanine (R04152, EC 2.6.1.37). Catalysed by 2-aminoethylphosphonate-pyruvate transaminase: BJP62_17650.

The pathway described above: Phosphonate and phosphinate metabolism - Jeongeupia sp. USM3
KEGG pathway jeu00440
Class: Metabolism > Metabolism of other amino acids

Natural products containing carbon-phosphorous bonds, so-called C-P compounds, are derivatives of phosphonate and phosphinate with substitution of alkyl group for hydrogen of phosphorus-hydrogen bonds. C-P compounds have been found in many organisms, but only protists and bacteria, mostly Actinobacteria, have biosynthetic capacity. A common reaction in the biosynthetic pathway is C-P bond forming reaction from phosphoenolpyruvate (PEP) to phosphonopyruvate (PnPy) catalyzed by PEP phosphomutase. 2-Aminoethylphosphonate (AEP) is the most abundant C-P compound in the natural world. AEP derivatives include phosphonoprotein, phosphonoglycan, and phosphonolipid. Other known C-P compounds are bioactive substances used in medicine (antibiotics) and agriculture (herbicide) such as fosfomycin, FR-33289, rhizocticin, and bialaphos.
